One subsystem of Model Exported from COBRA Toolbox (emilpaulitz/PCM), a genome-scale metabolic model of an organism or community that the file does not name: 6 reactions and 2 genes.

- Adenosine 5-triphosphate + Uridine diphosphate => Adenosine 5-diphosphate + Uridine triphosphate in the chloroplast. ATP:UDP phosphotransferase (EC 2.7.4.6), encoded by ATCol_0_5G60300.
- Adenosine 5-diphosphate + Uridine diphosphate => Adenosine 5-triphosphate + Uridine 5-phosphate in the chloroplast. ATP:UMP phosphotransferase (reversible), encoded by ATCol_0_3G27170.
- Adenosine 5-triphosphate + Uridine 5-phosphate => Adenosine 5-diphosphate + Uridine diphosphate in the chloroplast. ATP:UMP phosphotransferase, encoded by ATCol_0_3G27170.
- Adenosine 5-diphosphate + CDP => Adenosine 5-triphosphate + Cytidine 5-monophosphate in the chloroplast. ATP:CMP phosphotransferase (reversible), no gene assigned. Imported from aragem model, gpr from Uniprot
- Adenosine 5-triphosphate + Cytidine 5-monophosphate => Adenosine 5-diphosphate + CDP in the chloroplast. ATP:CMP phosphotransferase, no gene assigned. Imported from aragem model, gpr from Uniprot
- Adenosine 5-triphosphate + CDP => Adenosine 5-diphosphate + Cytidine triphosphate in the chloroplast. ATP:CDP phosphotransferase (EC 2.7.4.6), encoded by ATCol_0_5G60300.

Genes: ATCol_0_5G60300, ATCol_0_3G27170

Subsystem: MetaCyc:pyrimidine ribonucleotides interconversion